GCA_002959915.1 (dienerlab/2026_strain_course): L-isoleucine biosynthesis III
Organism: an organism or community that the file does not name
22 reactions and 9 genes.

- H+ + Methyloxaloacetate -> CO2 + 2-Oxobutyrate in the cytosol. methyloxaloacetate carboxy-lyase (2-oxobutanoate-forming) (EC 4.1.1.112), encoded by PPDE01000001_1_144 or PPDE01000008_1_142 or PPDE01000008_1_657.
- 2-Hydroxyethyl-ThPP + 2-Oxobutyrate <-> TPP + 2-Aceto-2-hydroxybutanoate in the cytosol. (S)-2-Aceto-2-hydroxybutanoate pyruvate-lyase (carboxylating) (EC 2.2.1.6), encoded by PPDE01000003_1_255 or PPDE01000008_1_352 or PPDE01000010_1_22.
- H+ + Pyruvate + TPP -> CO2 + 2-Hydroxyethyl-ThPP in the cytosol. pyruvate:thiamin diphosphate acetaldehydetransferase (decarboxylating) (EC 2.2.1.6), encoded by PPDE01000003_1_255 or PPDE01000008_1_352 or PPDE01000010_1_22.
- ALCTT + TPP <-> Pyruvate + 2-Hydroxyethyl-ThPP in the cytosol. 2-Acetolactate pyruvate-lyase (carboxylating) (EC 2.2.1.6), encoded by PPDE01000003_1_255 or PPDE01000008_1_352 or PPDE01000010_1_22.
- H+ + 2 Pyruvate -> CO2 + ALCTT in the cytosol. pyruvate:pyruvate acetaldehydetransferase (decarboxylating) (EC 2.2.1.6), encoded by PPDE01000003_1_255 or PPDE01000008_1_352 or PPDE01000010_1_22.
- H+ + ALCTT + NADPH -> NADP + 2,3-Dihydroxy-isovalerate in the cytosol. 2,3-Dihydroxy-3-methylbutanoate:NADP+ oxidoreductase (isomerizing) (EC 1.1.1.86), encoded by PPDE01000003_1_258.
- 2,3-Dihydroxy-isovalerate -> H2O + 3-Methyl-2-oxobutanoate in the cytosol. 2,3-Dihydroxy-3-methylbutanoate hydro-lyase (EC 4.2.1.9), encoded by PPDE01000003_1_253.
- 2-Oxoglutarate + L-Valine <-> L-Glutamate + 3-Methyl-2-oxobutanoate in the cytosol. L-Valine:2-oxoglutarate aminotransferase (EC 2.6.1.42), encoded by PPDE01000008_1_135.
- 2-Oxoglutarate + L-Leucine <-> L-Glutamate + 4MOP in the cytosol. L-Leucine:2-oxoglutarate aminotransferase (EC 2.6.1.42), encoded by PPDE01000008_1_135.
- 2-Oxoglutarate + L-Isoleucine <-> L-Glutamate + 3MOP in the cytosol. L-Isoleucine:2-oxoglutarate aminotransferase (EC 2.6.1.42), encoded by PPDE01000008_1_135.
- NADP + 2,3-Dihydroxy-isovalerate <-> H+ + NADPH + 2-Oxo-3-hydroxyisovalerate in the cytosol. (R)-2,3-Dihydroxy-3-methylbutanoate:NADP+ oxidoreductase (isomerizing) (EC 1.1.1.86), encoded by PPDE01000003_1_258.
- (2S)-2-hydroxy-2-methyl-3-oxobutanoate <-> 2-Oxo-3-hydroxyisovalerate in the cytosol. (S)-2-Acetolactate methylmutase (EC 1.1.1.86), encoded by PPDE01000003_1_258.
- H+ + Pyruvate + 2-Oxobutyrate -> CO2 + 2-Aceto-2-hydroxybutanoate in the cytosol. pyruvate:2-oxobutanoate acetaldehydetransferase (decarboxylating) (EC 2.2.1.6), encoded by PPDE01000003_1_255 or PPDE01000008_1_352 or PPDE01000010_1_22.
- 2-Aceto-2-hydroxybutanoate <-> (R)-3-Hydroxy-3-methyl-2-oxopentanoate in the cytosol. (S)-2-Aceto-2-hydroxybutanoate:NADP+ oxidoreductase (isomerizing) (EC 1.1.1.86), encoded by PPDE01000003_1_258.
- NADP + 2,3-Dihydroxy-3-methylvalerate <-> H+ + NADPH + (R)-3-Hydroxy-3-methyl-2-oxopentanoate in the cytosol. (R)-2,3-Dihydroxy-3-methylpentanoate:NADP+ oxidoreductase (isomerizing) (EC 1.1.1.86), encoded by PPDE01000003_1_258.
- H+ + NADPH + 2-Aceto-2-hydroxybutanoate <-> NADP + 2,3-Dihydroxy-3-methylvalerate in the cytosol. ketol-acid reductoisomerase (2-Acetolactate) (EC 1.1.1.86), encoded by PPDE01000003_1_258.
- 2,3-Dihydroxy-3-methylvalerate -> H2O + 3MOP in the cytosol. (R)-2,3-Dihydroxy-3-methylpentanoate hydro-lyase (EC 4.2.1.9), encoded by PPDE01000003_1_253.
- 2,3-Dihydroxy-3-methylvalerate -> H2O + (R)-2-Oxo-3-methylpentanoate in the cytosol. dihydroxy-acid dehydratase (2,3-dihydroxy-3-methylpentanoate) (EC 4.2.1.9), encoded by PPDE01000003_1_253.
- H+ + 2 Pyruvate -> CO2 + (2S)-2-hydroxy-2-methyl-3-oxobutanoate in the cytosol. pyruvate:pyruvate acetaldehydetransferase (decarboxylating) (EC 2.2.1.6), encoded by PPDE01000003_1_255 or PPDE01000008_1_352 or PPDE01000010_1_22.
- NADP + (2R)-2,3-dihydroxy-3-methylbutanoate <-> H+ + NADPH + (2S)-2-hydroxy-2-methyl-3-oxobutanoate in the cytosol. (R)-2,3-Dihydroxy-3-methylbutanoate:NADP+ oxidoreductase (isomerizing) (EC 1.1.1.86), encoded by PPDE01000003_1_258.
- TPP + (2S)-2-hydroxy-2-methyl-3-oxobutanoate <-> Pyruvate + 2-Hydroxyethyl-ThPP in the cytosol. (S)-2-Acetolactate pyruvate-lyase (carboxylating) (EC 2.2.1.6), encoded by PPDE01000003_1_255 or PPDE01000008_1_352 or PPDE01000010_1_22.
- (2R)-2,3-dihydroxy-3-methylbutanoate -> H2O + 3-Methyl-2-oxobutanoate in the cytosol. (R)-2,3-Dihydroxy-3-methylbutanoate hydro-lyase (EC 4.2.1.9), encoded by PPDE01000003_1_253.